One subsystem of MGYG000313469.gff (ParkinsonLab/ChickenGIT_modeling), a genome-scale metabolic model of an organism or community that the file does not name: 13 reactions and 4 genes.

- Phosphate + Adenosine ⇌ Adenine + Ribose 1-phosphate in the cytosol. Adenosine:phosphate alpha-D-ribosyltransferase (EC 2.4.2.1), encoded by MGYG000313469_51_5697_6386. KEGG R01561; MetaNetX MNXR103343.
- Phosphate + Deoxyadenosine ⇌ Adenine + deoxyribose-1-phosphate in the cytosol. Deoxyadenosine:orthophosphate ribosyltransferase (EC 2.4.2.1), encoded by MGYG000313469_51_5697_6386. KEGG R02557; MetaNetX MNXR103344.
- Phosphate + Deoxyguanosine ⇌ Guanine + deoxyribose-1-phosphate in the cytosol. Deoxyguanosine:orthophosphate ribosyltransferase (EC 2.4.2.2, 2.4.2.4), encoded by MGYG000313469_51_5697_6386 or MGYG000313469_51_8176_9372. KEGG R01969; MetaNetX MNXR103346.
- PRPP + Guanine → H+ + PPi + GMP in the cytosol. GMP:diphosphate 5-phospho-alpha-D-ribosyltransferase (EC 2.4.2.22), encoded by MGYG000313469_18_17772_18308. KEGG R01229; MetaNetX MNXR100409.
- Phosphate + Guanosine ⇌ Ribose 1-phosphate + Guanine in the cytosol. guanosine:phosphate alpha-D-ribosyltransferase (EC 2.4.2.1), encoded by MGYG000313469_51_5697_6386. KEGG R02147; MetaNetX MNXR103345.
- Phosphate + Inosine ⇌ Ribose 1-phosphate + HYXN in the cytosol. inosine:phosphate alpha-D-ribosyltransferase (EC 2.4.2.1), encoded by MGYG000313469_51_5697_6386. KEGG R01863; MetaNetX MNXR103347.
- Phosphate + Deoxyinosine ⇌ HYXN + deoxyribose-1-phosphate in the cytosol. Deoxyinosine:orthophosphate ribosyltransferase (EC 2.4.2.2, 2.4.2.4), encoded by MGYG000313469_51_5697_6386 or MGYG000313469_51_8176_9372. KEGG R02748; MetaNetX MNXR103348.
- Phosphate + Deoxyuridine ⇌ Uracil + deoxyribose-1-phosphate in the cytosol. deoxyuridine:orthophosphate 2-deoxy-D-ribosyltransferase (EC 2.4.2.2, 2.4.2.4), encoded by MGYG000313469_51_5697_6386 or MGYG000313469_51_8176_9372. KEGG R02484; MetaNetX MNXR97818.
- Phosphate + Nebularine ⇌ Ribose 1-phosphate + Purine in the cytosol. purine-nucleoside:phosphate ribosyltransferase (EC 2.4.2.1), encoded by MGYG000313469_51_5697_6386. KEGG R08368; MetaNetX MNXR103350.
- Phosphate + N-Ribosylnicotinamide → H+ + Ribose 1-phosphate + Nicotinamide in the cytosol. N-Ribosylnicotinamide:orthophosphate ribosyltransferase (EC 2.4.2.1), encoded by MGYG000313469_51_5697_6386. KEGG R02294; MetaNetX MNXR103048.
- Phosphate + Nicotinate D-ribonucleoside → H+ + Ribose 1-phosphate + Niacin in the cytosol. Nicotinate D-ribonucleoside:orthophosphate ribosyltransferase (EC 2.4.2.1), encoded by MGYG000313469_51_5697_6386. KEGG R02295; MetaNetX MNXR102011.
- Phosphate + Xanthosine → Ribose 1-phosphate + XAN in the cytosol. Xanthosine:orthophosphate ribosyltransferase (EC 2.4.2.1), encoded by MGYG000313469_51_5697_6386. KEGG R02297; MetaNetX MNXR103349.
- PRPP + XAN → H+ + PPi + XMP in the cytosol. XMP:pyrophosphate phosphoribosyltransferase (EC 2.4.2.22), encoded by MGYG000313469_18_17772_18308 or MGYG000313469_6_736_167. KEGG R02142; MetaNetX MNXR105243.

Subsystem: xanthine and xanthosine salvage